Reactions with no subsystem in Chlorobium phaeobacteroides DSM 266
Subsystem of AGORA2 Chlorobium phaeobacteroides DSM 266, a genome-scale metabolic model of Chlorobium phaeobacteroides DSM 266, version 2.01. It holds 12 reactions and 5 genes.

- ADP [cytosol] + 4 proton [periplasm] + hydrogenphosphate [cytosol] => ATP [cytosol] + Water [cytosol] + 3 proton [cytosol]. ATP synthase (four protons for one ATP), periplasmatic, no gene assigned.
- 2 proton [cytosol] + 0.5 O2 [cytosol] + Ubiquinol-8 [cytosol] => Water [cytosol] + 2 proton [periplasm] + Ubiquinone-8 [cytosol]. cytochrome oxidase bd (ubiquinol-8: 2 protons), periplasmatic, no gene assigned.
- Reduced ferredoxin + Nicotinamide adenine dinucleotide phosphate => Oxidized ferredoxin + proton + Nicotinamide adenine dinucleotide phosphate - reduced in the cytosol. frdo (EC 1.18.1.2), encoded by CPHA266_RS07540.
- Hydrogen [cytosol] + 2 proton [cytosol] + Ubiquinone-8 [cytosol] => 2 proton [periplasm] + Ubiquinol-8 [cytosol]. hydrogenase (ubiquinone-8: 2 protons), periplasmatic, no gene assigned.
- 2-Demethylmenaquinone 8 + Hydrogen => 2-Demethylmenaquinol 8 in the cytosol. Hydrogenase (Demethylmenaquinone-8: 2 protons) (EC 1.12.99.6), encoded by CPHA266_RS05065 and CPHA266_RS05070.
- proton + Nicotinamide adenine dinucleotide - reduced + Ubiquinone-8 => Nicotinamide adenine dinucleotide + Ubiquinol-8 in the cytosol. NADH dehydrogenase (ubiquinone-8 ) (EC 1.6.5.3), encoded by CPHA266_RS03180 or CPHA266_RS05550.
- 4.5 proton [cytosol] + Nicotinamide adenine dinucleotide - reduced [cytosol] + Ubiquinone-8 [cytosol] => 3.5 proton [periplasm] + Nicotinamide adenine dinucleotide [cytosol] + Ubiquinol-8 [cytosol]. NADH dehydrogenase (ubiquinone-8 & 3.5 protons), periplasmatic, no gene assigned.
- 2-Demethylmenaquinone 8 + proton + Nicotinamide adenine dinucleotide - reduced => 2-Demethylmenaquinol 8 + Nicotinamide adenine dinucleotide in the cytosol. NADH dehydrogenase (demethylmenaquinone-8 & 0 protons) (EC 1.6.5.3), encoded by CPHA266_RS05550 or CPHA266_RS03180.
- 2 proton [cytosol] + Menaquinol 8 [cytosol] + 0.5 O2 [cytosol] => Water [cytosol] + 2 proton [periplasm] + Menaquinone 8 [cytosol]. cytochrome oxidase bd (menaquinol-8: 2 protons), periplasmatic, no gene assigned.
- Hydrogen [cytosol] + 2 proton [cytosol] + Menaquinone 8 [cytosol] => 2 proton [periplasm] + Menaquinol 8 [cytosol]. Hydrogenase (menaquinone8: 2 protons), periplasmatic, no gene assigned.
- proton + Menaquinone 8 + Nicotinamide adenine dinucleotide - reduced => Menaquinol 8 + Nicotinamide adenine dinucleotide in the cytosol. NADH dehydrogenase (menaquinone-8 & 0 protons) (EC 1.6.5.3), encoded by CPHA266_RS05550 or CPHA266_RS03180.
- 0.0030965 10-Formyltetrahydrofolate + 0.0030965 2-Demethylmenaquinone 8 + 0.0030965 5-Methyltetrahydrofolate + 0.0030965 acyl carrier protein + 0.025011 Peptidoglycan polymer (n subunits) + 0.0030965 Adenosylcobalamin + 0.42793 L-alanine + 0.0030965 S-Adenosyl-L-methionine + 0.2467 L-arginine + 0.20083 L-asparagine + 0.20083 L-aspartate + 40.1102 ATP + 0.0030965 calcium(2+) + 0.0030965 Chloride + 0.010648 cardiolipin (tetraoctadecanoyl, n-C18:0) + 0.010648 cardiolipin (14-methyl-hexadecanoyl, anteiso-C17) + 0.010648 cardiolipin (15-methyl-hexadecanoyl, iso-C17) + 0.0030965 Coenzyme A + 0.0030965 Co2+ + 0.025011 core oligosaccharide lipid A + 0.084104 CTP + 0.0030965 Cu2+ + 0.076147 L-cysteine + 0.016534 dATP + 0.015508 dCTP + 0.015508 dGTP + DNA replication + 0.02504 dTDP-L-rhamnose + 0.016534 dTTP + 0.0030965 Flavin adenine dinucleotide oxidized + 0.0030965 Fe2+ + 0.0030965 Fe3+ + 0.21909 L-glutamine + 0.21909 L-glutamate + 0.50987 Glycine + 0.0030965 Reduced glutathione + 0.13541 GTP + 35.5403 Water + 0.079264 L-histidine + 0.2418 L-isoleucine + 0.0030965 potassium + 0.02504 KDO(2)-lipid IV(A) with laurate + 0.37539 L-leucine + 0.28544 L-lysine + 0.1278 L-methionine + 0.0030965 magnesium + 0.0030965 Mn2+ + 0.0030965 Menaquinone 8 + 0.0030965 Nicotinamide adenine dinucleotide + 0.0030965 Nicotinamide adenine dinucleotide phosphate + 0.010648 phosphatidylethanolamine (dioctadecanoyl, n-C18:0) + 0.010648 Phosphatidylethanolamine (14-methyl-hexadecanoyl, anteiso-C17) + 0.010648 Phosphatidylethanolamine (15-methyl-hexadecanoyl, iso-C17) + 0.010648 Phosphatidylglycerol (dioctadecanoyl, n-C18:0) + 0.010648 Phosphatidylglycerol (14-methyl-hexadecanoyl, anteiso-C17) + 0.010648 Phosphatidylglycerol (15-methyl-hexadecanoyl, iso-C17) + 0.15452 L-phenylalanine + 0.0030965 Protoheme + 0.18435 L-proline + Protein biosynthesis + 0.0030965 Putrescine + 0.0030965 Pyridoxal 5-phosphate + 0.0030965 Ubiquinone-8 + 0.0030965 Riboflavin + RNA transcription + 0.17946 L-serine + 0.0030965 Siroheme + 0.0030965 sulfate + 0.0030965 Spermidine + 0.0030965 5,6,7,8-Tetrahydrofolate + 0.0030965 Thiamine diphosphate + 0.21107 L-threonine + 0.047202 L-tryptophan + 0.12068 L-tyrosine + 0.025011 Undecaprenyl diphosphate + 0.090832 UTP + 0.35223 L-valine + 0.0030965 Zinc => 0.025011 Peptidoglycan polymer (n-1 subunits) + 40 ADP + 0.0030965 apoprotein + Produced biomass + 0.0030965 Cobinamide + 0.0030965 5,6-Dimethylbenzimidazole + 40 proton + 39.9969 hydrogenphosphate + 0.4846 Diphosphate in the cytosol. bio1, no gene assigned.

Genes: CPHA266_RS07540, CPHA266_RS05065, CPHA266_RS05070, CPHA266_RS05550, CPHA266_RS03180